AGORA2 Mycobacterium abscessus M172: Phenylalanine metabolism
Organism: Mycobacterium abscessus M172
13 reactions and 21 genes.
Reactions are grouped by the subsystem they have in other AGORA2 strains.

- D-Erythrose 4-phosphate + H2O + Phosphoenolpyruvate => 2-Dehydro-3-deoxy-D-arabino-heptonate 7-phosphate + phosphate in the cytoplasm. 3-deoxy-D-arabino-heptulosonate 7-phosphate synthetase (EC 4.1.2.15), encoded by UUK_RS0112890 and unknown genes. MetaNetX MNXR1486.
- 2-Dehydro-3-deoxy-D-arabino-heptonate 7-phosphate => 3-Dehydroquinate + phosphate in the cytoplasm. 3-dehydroquinate synthase (EC 4.2.3.4), encoded by UUK_RS0103050. MetaNetX MNXR1594.
- 3-Dehydroquinate => 3-Dehydroshikimate + H2O in the cytoplasm. 3-dehydroquinate dehydratase, irreversible (EC 4.2.1.10), encoded by UUK_RS0103045. MetaNetX MNXR55233.
- 3-Dehydroshikimate + H+ + NADPH <=> NADP+ + Shikimate in the cytoplasm. shikimate dehydrogenase (EC 1.1.1.25), encoded by UUK_RS0103085. MetaNetX MNXR55917.
- ATP + Shikimate => ADP + H+ + Shikimate 5-phosphate in the cytoplasm. shikimate kinase (EC 2.7.1.71), encoded by 1162286.3.1398_1.peg or 1162286.3.612_1.peg. MetaNetX MNXR4842.
- Phosphoenolpyruvate + Shikimate 5-phosphate <=> 5-O-(1-Carboxyvinyl)-3-phosphoshikimate + phosphate in the cytoplasm. 3-phosphoshikimate 1-carboxyvinyltransferase (EC 2.5.1.19), encoded by 1162286.3.1752.peg. MetaNetX MNXR4464.
- 5-O-(1-Carboxyvinyl)-3-phosphoshikimate => chorismate + phosphate in the cytoplasm. chorismate synthase (EC 4.2.3.5), encoded by 1162286.3.613_9.peg. MetaNetX MNXR1160.
- chorismate => Prephenate in the cytoplasm. chorismate mutase (EC 5.4.99.5), encoded by 1162286.3.3929_10.peg. MetaNetX MNXR1159.
- L-Arogenate + Oxaloacetate <=> L-aspartate + Prephenate in the cytoplasm. L-arogenate:2-oxoglutarate aminotransferase (EC 2.6.1.57), encoded by 1162286.3.1741_21.peg or 1162286.3.2059_21.peg or 1162286.3.2401_17.peg or 1162286.3.3622_21.peg or 1162286.3.3655_21.peg or 1162286.3.4291_21.peg or 1162286.3.431_20.peg or 1162286.3.4315_17.peg or 1162286.3.4660_21.peg. MetaNetX MNXR8691.
- H+ + Prephenate => CO2 + H2O + keto-phenylpyruvate in the cytoplasm. prephenate dehydratase (EC 4.2.1.51), encoded by 1162286.3.4229_13.peg. MetaNetX MNXR4404.
- 2-Oxoglutarate + L-phenylalanine <=> L-glutamate + keto-phenylpyruvate in the cytoplasm. Phenylalanine Transaminase (EC 2.6.1.1, 2.6.1.42, 2.6.1.5, 2.6.1.57, 2.6.1.58, 2.6.1.9), encoded by 1162286.3.1741_21.peg or 1162286.3.2059_21.peg or 1162286.3.2401_17.peg or 1162286.3.3622_21.peg or 1162286.3.3655_21.peg or 1162286.3.4291_21.peg or 1162286.3.431_20.peg or 1162286.3.4315_17.peg or 1162286.3.4660_21.peg. Rhea 25155; KEGG R00694; MetaNetX MNXR102631.
- H2O + 2-Oxopent-4-enoate => 4-Hydroxy-2-oxopentanoate in the cytoplasm. 2-oxopent-4-enoate hydratase (EC 4.2.1.80), encoded by UUK_RS0111540. MetaNetX MNXR69594.
- 4-Hydroxy-2-oxopentanoate => Acetaldehyde + Pyruvate in the cytoplasm. 4-hydroxy-2-oxopentanoate aldolase (EC 4.1.3.39), encoded by UUK_RS0111550. MetaNetX MNXR2997.

Genes: 1162286.3.3929_10.peg, 1162286.3.613_9.peg, UUK_RS0112890, UUK_RS0103050, UUK_RS0103045, UUK_RS0111550, 1162286.3.1741_21.peg, 1162286.3.2059_21.peg, 1162286.3.2401_17.peg, 1162286.3.3622_21.peg, 1162286.3.3655_21.peg, 1162286.3.4291_21.peg, 1162286.3.431_20.peg, 1162286.3.4315_17.peg, 1162286.3.4660_21.peg, UUK_RS0111540, 1162286.3.4229_13.peg, 1162286.3.1752.peg, UUK_RS0103085, 1162286.3.1398_1.peg, 1162286.3.612_1.peg